Lysine metabolism in Hydrogenovibrio halophilus DSM 12350
Subsystem of EMBL GEMs Hydrogenovibrio halophilus DSM 12350, a genome-scale metabolic model of Hydrogenovibrio halophilus DSM 12350. It holds 6 reactions and 3 genes.
The model file names no subsystems; reactions are grouped by the subsystem or pathway that their identifiers have in BiGG, VMH, KEGG or MetaCyc, so a group may be only a fragment of its pathway.

1. Lysine oxygenase, EC 1.13.12.2
   L-Lysine + O2 -> CO2 + H+ + H2O + 5-Aminopentanamide  (cytosol)

2. APENTAMAH, EC 3.5.1.30
   H2O + 5-Aminopentanamide -> 5-Aminopentanoate + Ammonia  (cytosol)

3. 5-aminopentanoate:2-oxoglutarate aminotransferase, EC 2.6.1.48
   2-Oxoglutarate + 5-Aminopentanoate <-> L-Glutamate + 5-Oxopentanoate  (cytosol)

4. Glutarate-semialdehyde:NAD+ oxidoreductase, EC 1.2.1.20
   H2O + NAD+ + 5-Oxopentanoate -> 2 H+ + NADH + Glutarate  (cytosol)
   Genes: WP_024850909.1 or WP_024851875.1

5. Glutaryl-CoA synthetase, EC 6.2.1.6
   ATP + CoA + Glutarate -> ADP + Phosphate + Glutaryl-CoA  (cytosol)
   Genes: WP_024850859.1

6. Glutaryl-CoA dehydrogenase (citosol), EC 1.3.99.7
   FAD + H+ + Glutaryl-CoA -> Crotonoyl-CoA + CO2 + FADH2  (cytosol)

Genes: WP_024850859.1, WP_024850909.1, WP_024851875.1